EMBL GEMs Bradyrhizobium japonicum USDA 6: Folate Metabolism
Organism: Bradyrhizobium japonicum USDA 6
13 reactions and 12 genes.
The model file names no subsystems; reactions are grouped by the subsystem or pathway that their identifiers have in BiGG, VMH, KEGG or MetaCyc, so a group may be only a fragment of its pathway.

1. Alkaline phosphatase  Dihydroneopterin, EC 3.1.3.1
   2-Amino-4-hydroxy-6-(erythro-1,2,3-trihydroxypropyl)dihydropteridine triphosphate + 3 H2O -> Dihydroneopterin + 2 H+ + 3 Phosphate  (cytosol)
   Genes: WP_014490692.1

2. Folate reductase, EC 1.5.1.3
   Nicotinamide adenine dinucleotide phosphate - reduced + Folate -> 7,8-Dihydrofolate + Nicotinamide adenine dinucleotide phosphate  (cytosol)
   Genes: WP_014493055.1

3. Glycolaldehyde dehydrogenase, EC 1.2.1.21
   Glycolaldehyde + H2O + Nicotinamide adenine dinucleotide -> Glycolate + 2 H+ + Nicotinamide adenine dinucleotide - reduced  (cytosol)
   Genes: WP_014490945.1 or QIH94_RS04875 [WP_014491846_1] or WP_014495959.1

4. 2-amino-4-hydroxy-6-hydroxymethyldihydropteridine diphosphokinase
   ATP + 2 Amino 4 hydroxy 6 hydroxymethyl 7 8 dihydropteridine -> AMP + H+ + 2 Amino 4 hydroxy 6 hydroxymethyl 7 8 dihydropteridine diphosphate  (cytosol)
   Genes: WP_014496763.1

5. Dihydropteroate synthase, EC 2.5.1.15
   4-Aminobenzoate + 2 Amino 4 hydroxy 6 hydroxymethyl 7 8 dihydropteridine diphosphate -> Dihydropteroate + Diphosphate  (cytosol)
   Genes: WP_014496762.1 or WP_014496763.1

6. Methylenetetrahydrofolate dehydrogenase (NADP), EC 1.5.1.5
   5,10-Methylenetetrahydrofolate + Nicotinamide adenine dinucleotide phosphate <-> 5,10-Methenyltetrahydrofolate + Nicotinamide adenine dinucleotide phosphate - reduced  (cytosol)
   Genes: WP_014490716.1

7. Methenyltetrahydrofolate cyclohydrolase, EC 3.5.4.9
   H2O + 5,10-Methenyltetrahydrofolate <-> 10-Formyltetrahydrofolate + H+  (cytosol)
   Genes: WP_014490716.1

8. Formyltetrahydrofolate deformylase, EC 3.5.1.10
   10-Formyltetrahydrofolate + H2O -> Formate + H+ + 5,6,7,8-Tetrahydrofolate  (cytosol)
   Genes: WP_014493876.1

9. Tetrahydrofolate aminomethyltransferase, EC 2.1.2.10
   H2O + 5,10-Methenyltetrahydrofolate -> 5-Formyltetrahydrofolate + H+  (cytosol)
   Genes: glyA [WP_014494772_1]

10. Aminomethyltransferase, EC 2.1.2.10
   5-Formyltetrahydrofolate + H+ -> H2O + 5,10-Methenyltetrahydrofolate  (cytosol)
   Genes: WP_014498140.1

11. 5 formethyltetrahydrofolate cyclo ligase, EC 6.3.3.2
   5-Formyltetrahydrofolate + ATP -> ADP + 5,10-Methenyltetrahydrofolate + Phosphate  (cytosol)
   Genes: WP_014498140.1

12. 5,10-methylenetetrahydrofolate reductase (NADH), EC 1.5.1.20
   2 H+ + 5,10-Methylenetetrahydrofolate + Nicotinamide adenine dinucleotide - reduced -> 5-Methyltetrahydrofolate + Nicotinamide adenine dinucleotide  (cytosol)
   Genes: WP_014498248.1

13. 5,10-methylenetetrahydrofolate reductase (NADH), EC 1.5.1.20
   H+ + 5,10-Methylenetetrahydrofolate + Nicotinamide adenine dinucleotide - reduced -> 5-Methyltetrahydrofolate + Nicotinamide adenine dinucleotide  (cytosol)
   Genes: WP_014498248.1